Selenocompound metabolism - Allobosea sp. NBC_00550
KEGG pathway bow00450
Organism: Allobosea sp. NBC_00550 (Prokaryotes > Bacteria > Alphaproteobacteria > Allobosea)
Projected from a reference pathway through KEGG orthologs, so not all of it need apply to this organism.
Only part of this genome's gene assignments is listed here.
Class: Metabolism > Metabolism of other amino acids

[Reactions]
L-Selenocysteine => L-Alanine + Hydrogen selenide. L-Selenocysteine + Reduced acceptor <=> Hydrogen selenide + L-Alanine + Acceptor (R03599, EC 4.4.1.16). Catalysed by cysteine desulfurase / selenocysteine lyase: NWE53_04820.
Hydrogen selenide => Selenophosphoric acid. ATP + Hydrogen selenide + H2O <=> AMP + Selenophosphoric acid + Orthophosphate (R03595, EC 2.7.9.3). Catalysed by selenide, water dikinase: selD (NWE53_01690).
L-Seryl-tRNA(Sec) + Selenophosphoric acid => L-Selenocysteinyl-tRNA(Sec). L-Seryl-tRNA(Sec) + Selenophosphoric acid <=> L-Selenocysteinyl-tRNA(Sec) + Orthophosphate (R08219, EC 2.9.1.1). Catalysed by L-seryl-tRNA(Ser) seleniumtransferase: selA (NWE53_01720).
Selenate => Adenylyl selenate. ATP + Selenate <=> Diphosphate + Adenylyl selenate (R04929, EC 2.7.7.4). Catalysed by sulfate adenylyltransferase subunit 2: cysD (NWE53_03380).
L-Selenocystathionine => Selenohomocysteine. L-Selenocystathionine + H2O <=> Selenohomocysteine + Ammonia + Pyruvate (R04941, EC 4.4.1.13). Catalysed by cysteine-S-conjugate beta-lyase: metC (NWE53_03650), metC (NWE53_07015).
Selenohomocysteine => L-Selenomethionine. Selenohomocysteine + 5-Methyltetrahydropteroyltri-L-glutamate <=> L-Selenomethionine + Tetrahydropteroyltri-L-glutamate (R09365, EC 2.1.1.13). Catalysed by 5-methyltetrahydrofolate--homocysteine methyltransferase: metH (NWE53_10220).
L-Selenomethionine => Selenomethionyl-tRNA(Met). ATP + L-Selenomethionine + tRNA(Met) <=> AMP + Diphosphate + Selenomethionyl-tRNA(Met) (R04773, EC 6.1.1.10). Catalysed by methionyl-tRNA synthetase: metG (NWE53_06310).
